Generated by homology with MetaCyc database (JunGeng/Microbiota-D3): inosine-5'-phosphate biosynthesis II
Organism: Streptococcus mutans UA159
5 reactions and 4 genes.

1. inosine monophosphate cyclohydrolase;IMP cyclohydrolase, EC 3.5.4.10
   IMP + H2O ⇌ 5-formamido-1-(5-phospho-D-ribosyl)-imidazole-4-carboxamide  (system)
   Genes: NP_720520.1

2. phosphoribosylaminoimidazolecarboxamide formyltransferase;AICAR transformylase;aminoimidazole carboxamide ribonucleotide formyltransferase, EC 2.1.2.3
   5-amino-1-(5-phospho-D-ribosyl)imidazole-4-carboxamide + FORMYL-THF-GLU-N ⇌ 5-formamido-1-(5-phospho-D-ribosyl)-imidazole-4-carboxamide + H4PteGlun  (system)
   Genes: NP_720520.1

3. phosphoribosylaminoimidazole carboxylase, EC 4.1.1.21
   5-amino-1-(5-phospho-D-ribosyl)imidazole-4-carboxylate + 2 H+ ⇌ 5-amino-1-(5-phospho-beta-D-ribosyl)imidazole + CO2  (system)
   Genes: NP_720534.1

4. phosphoribosylaminoimidazole-succinocarboxamide synthase;phosphoribosylamidoimidazole-succinocarboxamide synthetase, EC 6.3.2.6
   ATP + L-aspartate + 5-amino-1-(5-phospho-D-ribosyl)imidazole-4-carboxylate → ADP + 5'-phosphoribosyl-4-(N-succinocarboxamide)-5-aminoimidazole + H+ + phosphate  (system)
   Genes: NP_720512.1

5. adenylosuccinate lyase;SAICAR lyase;5'-phosphoribosyl-4-(N-succinocarboxamide)-5-aminoimidazole lyase, EC 4.3.2.2
   5'-phosphoribosyl-4-(N-succinocarboxamide)-5-aminoimidazole ⇌ 5-amino-1-(5-phospho-D-ribosyl)imidazole-4-carboxamide + fumarate  (system)
   Genes: NP_720541.1

Genes: NP_720520.1, NP_720534.1, NP_720541.1, NP_720512.1